One subsystem of Phenylobacterium-zucineum (paromita98/RECONSTRUCTION-OF-GENOME-SCALE-METABOLIC-MODEL), a genome-scale metabolic model of Phenylobacterium zucineum: 3 reactions and 5 genes.

1. glycolaldehyde:NAD+ oxidoreductase, EC 1.2.1.21
   H2O + NAD + Glycolaldehyde ⇌ 2 H+ + NADH + Glycolate  (cytosol)
   Genes: NC_011144_1_1842052_1843425 or NC_011144_1_2233717_2232323 or NC_011144_1_2827533_2826115 or NC_011144_1_3263137_3261725
   KEGG R01333; MetaNetX MNXR100060

2. L-Fuculose-1-phosphate lactaldehyde-lyase, EC 4.1.2.17
   L-Fuculose1-phosphate ⇌ Glycerone-phosphate + L-Lactaldehyde  (cytosol)
   Genes: NC_011144_1_1359831_1360580
   KEGG R02262; MetaNetX MNXR99470

3. (S)-lactaldehyde:NAD+ oxidoreductase, EC 1.2.1.21
   H2O + NAD + L-Lactaldehyde → 2 H+ + NADH + L-Lactate  (cytosol)
   Genes: NC_011144_1_1842052_1843425 or NC_011144_1_2233717_2232323 or NC_011144_1_2827533_2826115 or NC_011144_1_3263137_3261725
   KEGG R01446; MetaNetX MNXR101018

Genes: NC_011144_1_1842052_1843425, NC_011144_1_2233717_2232323, NC_011144_1_2827533_2826115, NC_011144_1_3263137_3261725, NC_011144_1_1359831_1360580

Subsystem: D-arabinose degradation I